Glycolysis / Gluconeogenesis in Frateuria aurantia DSM 6220
Subsystem of KBase model GCF_000242255.2, a genome-scale metabolic model of Frateuria aurantia DSM 6220. It holds 16 reactions and 24 genes.
The model file names no subsystems; reactions are grouped by the subsystem or pathway that their identifiers have in BiGG, VMH, KEGG or MetaCyc, so a group may be only a fragment of its pathway.

- ATP + Pyruvate <=> ADP + Phosphoenolpyruvate + H+ in the cytosol. ATP:pyruvate 2-O-phosphotransferase (EC 2.7.1.40), encoded by FRAAU_RS01940. KEGG R00200.
- 2-Phospho-D-glycerate <=> H2O + Phosphoenolpyruvate in the cytosol. 2-phospho-D-glycerate hydro-lyase (phosphoenolpyruvate-forming) (EC 4.2.1.11), encoded by FRAAU_RS09305. KEGG R00658.
- NAD + Phosphate + Glyceraldehyde3-phosphate <=> NADH + H+ + 1,3-Bisphospho-D-glycerate in the cytosol. D-Glyceraldehyde-3-phosphate:NAD+ oxidoreductase(phosphorylating) (EC 1.2.1.12, 1.2.1.59), encoded by FRAAU_RS01925. KEGG R01061.
- ATP + 3-Phosphoglycerate <=> ADP + 1,3-Bisphospho-D-glycerate in the cytosol. ATP:3-phospho-D-glycerate 1-phosphotransferase (EC 2.7.2.3), encoded by FRAAU_RS14800. KEGG R01512.
- Glyceraldehyde3-phosphate <=> Glycerone-phosphate in the cytosol. D-glyceraldehyde-3-phosphate aldose-ketose-isomerase (EC 5.3.1.1), encoded by FRAAU_RS09845. KEGG R01015.
- Acetyl-CoA + Dihydrolipoamide <=> CoA + S-Acetyldihydrolipoamide in the cytosol. acetyl-CoA:enzyme N6-(dihydrolipoyl)lysine S-acetyltransferase (EC 2.3.1.12), encoded by FRAAU_RS13290 or FRAAU_RS12805. KEGG R02569.
- Lipoamide + 2-Hydroxyethyl-ThPP <=> TPP + S-Acetyldihydrolipoamide in the cytosol. 2-(alpha-Hydroxyethyl)thiamine diphosphate:lipoamide (EC 1.2.4.1), encoded by FRAAU_RS13350. KEGG R03270.
- Pyruvate + TPP + H+ => CO2 + 2-Hydroxyethyl-ThPP in the cytosol. pyruvate:thiamin diphosphate acetaldehydetransferase (decarboxylating) (EC 1.2.4.1, 2.2.1.6, 4.1.1.1), encoded by (FRAAU_RS15805 and FRAAU_RS15800) or FRAAU_RS13070 or FRAAU_RS13350. KEGG R00014.
- 2-Phospho-D-glycerate <=> 3-Phosphoglycerate in the cytosol. 2-Phospho-D-glycerate 2,3-phosphomutase (EC 5.4.2.1, 5.4.2.11, 5.4.2.12), encoded by FRAAU_RS00435. KEGG R01518.
- NAD + Ethanol <=> NADH + H+ + Acetaldehyde in the cytosol. Ethanol:NAD+ oxidoreductase (EC 1.1.1.1, 1.1.1.71), encoded by FRAAU_RS08245 and FRAAU_RS08030 and FRAAU_RS06030. KEGG R00754.
- H2O + NAD + Acetaldehyde => NADH + Acetate + 2 H+ in the cytosol. Acetaldehyde:NAD+ oxidoreductase (EC 1.2.1.3, 1.2.1.5), encoded by FRAAU_RS09030 and FRAAU_RS09645 and FRAAU_RS09005. KEGG R00710.
- Glucose-1-phosphate <=> D-glucose-6-phosphate in the cytosol. alpha-D-Glucose 1-phosphate 1,6-phosphomutase (EC 5.4.2.2, 5.4.2.5), encoded by FRAAU_RS16115. KEGG R08639.
- D-glucose-6-phosphate <=> beta-D-Glucose 6-phosphate in the cytosol. alpha-D-Glucose 6-phosphate ketol-isomerase (EC 5.1.3.15, 5.3.1.9), encoded by FRAAU_RS02700 and FRAAU_RS02675. KEGG R02739.
- beta-D-Glucose 6-phosphate <=> D-fructose-6-phosphate in the cytosol. beta-D-Glucose 6-phosphate ketol-isomerase (EC 5.3.1.9), encoded by FRAAU_RS02700 and FRAAU_RS02675. KEGG R03321.
- ATP + beta-D-Glucose <=> ADP + H+ + beta-D-Glucose 6-phosphate in the cytosol. ATP:beta-D-glucose 6-phosphotransferase (EC 2.7.1.1, 2.7.1.2), encoded by FRAAU_RS08785 and FRAAU_RS15590. KEGG R01600.
- D-Glucose <=> beta-D-Glucose in the cytosol. D-glucose 1-epimerase (EC 5.1.3.3), encoded by FRAAU_RS00355. KEGG R01602.